A KEGG organism pathway
Organism: Streptomyces coelicolor (Prokaryotes > Bacteria > Actinomycetota > Streptomyces)
Projected from a reference pathway through KEGG orthologs, so not all of it need apply to this organism.

Reaction sequence 1
Step 1: D-Fructose 6-phosphate => D-Glucosamine 6-phosphate. L-Glutamine + D-Fructose 6-phosphate <=> L-Glutamate + D-Glucosamine 6-phosphate (R00768, EC 2.6.1.16). Catalysed by glutamine---fructose-6-phosphate transaminase (isomerizing): SCC105.20 (SCO2789), SC6G4.18 (SCO4740).
Step 2: D-Glucosamine 6-phosphate => alpha-D-Glucosamine 1-phosphate. alpha-D-Glucosamine 1-phosphate <=> D-Glucosamine 6-phosphate (R02060, EC 5.4.2.10). Catalysed by phosphoglucosamine mutase: SC6G4.14 (SCO4736).
Step 3: alpha-D-Glucosamine 1-phosphate => N-Acetyl-alpha-D-glucosamine 1-phosphate. Acetyl-CoA + alpha-D-Glucosamine 1-phosphate <=> CoA + N-Acetyl-alpha-D-glucosamine 1-phosphate (R05332, EC 2.3.1.157). Catalysed by bifunctional UDP-N-acetylglucosamine pyrophosphorylase / glucosamine-1-phosphate N-acetyltransferase: SCE66.01 (SCO3122).
Step 4: N-Acetyl-alpha-D-glucosamine 1-phosphate => UDP-N-acetyl-alpha-D-glucosamine. UTP + N-Acetyl-alpha-D-glucosamine 1-phosphate <=> Diphosphate + UDP-N-acetyl-alpha-D-glucosamine (R00416, EC 2.7.7.23). Catalysed by bifunctional UDP-N-acetylglucosamine pyrophosphorylase / glucosamine-1-phosphate N-acetyltransferase: SCE66.01.
Step 5: UDP-N-acetyl-alpha-D-glucosamine => UDP-N-acetyl-3-(1-carboxyvinyl)-D-glucosamine. Phosphoenolpyruvate + UDP-N-acetyl-alpha-D-glucosamine <=> UDP-N-acetyl-3-(1-carboxyvinyl)-D-glucosamine + Orthophosphate (R00660, EC 2.5.1.7). Catalysed by UDP-N-acetylglucosamine 1-carboxyvinyltransferase: SCE59.08 (SCO2949), StBAC16H6.33c (SCO5998).
Step 6: UDP-N-acetyl-3-(1-carboxyvinyl)-D-glucosamine => UDP-N-acetylmuramate. UDP-N-acetylmuramate + NAD+ <=> UDP-N-acetyl-3-(1-carboxyvinyl)-D-glucosamine + NADH + H+ (R03191, EC 1.3.1.98). Catalysed by UDP-N-acetylmuramate dehydrogenase: SCD82.14 (SCO4643). Alternatively: UDP-N-acetylmuramate + NADP+ <=> UDP-N-acetyl-3-(1-carboxyvinyl)-D-glucosamine + NADPH + H+ (R03192, EC 1.3.1.98). Catalysed by UDP-N-acetylmuramate dehydrogenase: SCD82.14.

Reaction sequence 2
Step 1: alpha-D-Glucose => alpha-D-Glucose 6-phosphate. ATP + alpha-D-Glucose <=> ADP + alpha-D-Glucose 6-phosphate (R01786, EC 2.7.1.2). Catalysed by glucokinase: SCG22.23c (SCO1077), SCD95A.18c (SCO4285), SCAH10.25 (SCO6260); glucokinase: SCG22.23c (SCO1077), SCD95A.18c (SCO4285), SCAH10.25 (SCO6260), SC6E10.20c (SCO2126), SCBAC1A6.34c (SCO6110). Alternatively: Polyphosphate + alpha-D-Glucose <=> Polyphosphate + alpha-D-Glucose 6-phosphate (R02189, EC 2.7.1.63). Catalysed by polyphosphate glucokinase: SCBAC20F6.02 (SCO5059).
Step 2: alpha-D-Glucose 6-phosphate => D-Glucose 1-phosphate. D-Glucose 1-phosphate <=> alpha-D-Glucose 6-phosphate (R00959, EC 5.4.2.2). Catalysed by phosphoglucomutase: pgm (SCO7443).
Step 3: D-Glucose 1-phosphate => UDP-glucose. UTP + D-Glucose 1-phosphate <=> Diphosphate + UDP-glucose (R00289, EC 2.7.7.9). Catalysed by UTP--glucose-1-phosphate uridylyltransferase: gtaB (SCO3182).

Reaction sequence 3
Step 1: D-Fructose 6-phosphate <=> D-Mannose 6-phosphate. D-Mannose 6-phosphate <=> D-Fructose 6-phosphate (R00772, EC 5.3.1.8). Catalysed by mannose-6-phosphate isomerase: SCE34.06c (SCO3025).
Step 2: D-Mannose 6-phosphate <=> D-Mannose 1-phosphate (R01818, EC 5.4.2.8). Catalysed by phosphomannomutase: SCE34.09c (SCO3028), SCK13.08c (SCO4916); mannose-1-phosphate guanylyltransferase / phosphomannomutase: SC1A8A.08c (SCO1388).
Step 3: D-Mannose 1-phosphate => GDP-mannose. GTP + D-Mannose 1-phosphate <=> Diphosphate + GDP-mannose (R00885, EC 2.7.7.13). Catalysed by mannose-1-phosphate guanylyltransferase: SCE34.20c (SCO3039); mannose-1-phosphate guanylyltransferase / phosphomannomutase: SC1A8A.08c.

Reaction sequence 4
Step 1: alpha-D-Galactose => alpha-D-Galactose 1-phosphate. ATP + alpha-D-Galactose <=> ADP + alpha-D-Galactose 1-phosphate (R01092, EC 2.7.1.6). Catalysed by galactokinase: SCE66.15c (SCO3136).
Step 2: alpha-D-Galactose 1-phosphate => UDP-alpha-D-galactose. UDP-glucose + alpha-D-Galactose 1-phosphate <=> D-Glucose 1-phosphate + UDP-alpha-D-galactose (R00955, EC 2.7.7.12). Catalysed by UDPglucose--hexose-1-phosphate uridylyltransferase: SCE66.17c (SCO3138).

Reaction sequence 5 (genes listed for only part of it)
Step 1: Sedoheptulose 7-phosphate <=> D-glycero-beta-D-manno-Heptose 7-phosphate (R05645, EC 5.3.1.28). Catalysed by D-sedoheptulose 7-phosphate isomerase: SC2G5.07 (SCO6186).
Step 2: D-glycero-beta-D-manno-Heptose 7-phosphate => D-glycero-beta-D-manno-Heptose 1,7-bisphosphate. ATP + D-glycero-beta-D-manno-Heptose 7-phosphate <=> ADP + D-glycero-beta-D-manno-Heptose 1,7-bisphosphate (R05646, EC 2.7.1.167). Catalysed by D-beta-D-heptose 7-phosphate kinase / D-beta-D-heptose 1-phosphate adenosyltransferase: SC2G5.08 (SCO6187).
Step 3: D-glycero-beta-D-manno-Heptose 1,7-bisphosphate => D-glycero-beta-D-manno-Heptose 1-phosphate. D-glycero-beta-D-manno-Heptose 1,7-bisphosphate + H2O <=> D-glycero-beta-D-manno-Heptose 1-phosphate + Orthophosphate (R05647, EC 3.1.3.82). Catalysed by D-glycero-D-manno-heptose 1,7-bisphosphate phosphatase: SC2G5.03 (SCO6182).
Step 4: D-glycero-beta-D-manno-Heptose 1-phosphate => ADP-D-glycero-beta-D-manno-heptose. ATP + D-glycero-beta-D-manno-Heptose 1-phosphate <=> Diphosphate + ADP-D-glycero-beta-D-manno-heptose (R05644, EC 2.7.7.70). Catalysed by D-beta-D-heptose 7-phosphate kinase / D-beta-D-heptose 1-phosphate adenosyltransferase: SC2G5.08.
Step 5: ADP-D-glycero-beta-D-manno-heptose => ADP-L-glycero-beta-D-manno-heptose. Reaction R05176. No gene is listed for this step.

Reaction sequence 6 (genes listed for only part of it)
Step 1: D-Glucose 1-phosphate => dTDP-glucose. Reaction R02328. No gene is listed for this step.
Step 2: dTDP-glucose => dTDP-4-oxo-6-deoxy-D-glucose. dTDP-glucose <=> dTDP-4-oxo-6-deoxy-D-glucose + H2O (R06513, EC 4.2.1.46). Catalysed by dTDP-glucose 4,6-dehydratase: SCF81.08c (SCO0749), SC6C5.15 (SCO6179), SC9H11.24 (SCO7370).
Step 3: dTDP-4-oxo-6-deoxy-D-glucose <=> dTDP-4-dehydro-beta-L-rhamnose (R06514, EC 5.1.3.13). Catalysed by dTDP-4-dehydrorhamnose 3,5-epimerase: SCF62.26 (SCO0400).
Step 4: dTDP-4-dehydro-beta-L-rhamnose => dTDP-L-rhamnose. dTDP-L-rhamnose + NADP+ <=> dTDP-4-dehydro-beta-L-rhamnose + NADPH + H+ (R02777, EC 1.1.1.133). Catalysed by dTDP-4-dehydrorhamnose reductase: SC8A11.22 (SCO7194).

Reaction sequence 7 (genes listed for only part of it)
Step 1: Sedoheptulose 7-phosphate <=> D-glycero-alpha-D-manno-Heptose 7-phosphate (R09769, EC 5.3.1.28). Catalysed by D-sedoheptulose 7-phosphate isomerase: SC2G5.07.
Step 2: D-glycero-alpha-D-manno-Heptose 7-phosphate => D-glycero-alpha-D-manno-Heptose 1,7-bisphosphate. Reaction R09770. No gene is listed for this step.
Step 3: D-glycero-alpha-D-manno-Heptose 1,7-bisphosphate => D-glycero-alpha-D-manno-Heptose 1-phosphate. D-glycero-alpha-D-manno-Heptose 1,7-bisphosphate + H2O <=> D-glycero-alpha-D-manno-Heptose 1-phosphate + Orthophosphate (R09771, EC 3.1.3.83). Catalysed by D-glycero-D-manno-heptose 1,7-bisphosphate phosphatase: SC2G5.03.
Step 4: D-glycero-alpha-D-manno-Heptose 1-phosphate => GDP-D-glycero-alpha-D-manno-heptose. Reaction R09772. No gene is listed for this step.

Further reactions
  N-Acetyl-D-mannosamine 6-phosphate => N-Acetylneuraminate 9-phosphate. N-Acetylneuraminate 9-phosphate + Orthophosphate <=> N-Acetyl-D-mannosamine 6-phosphate + Phosphoenolpyruvate + H2O (R04435, EC 2.5.1.56). Catalysed by N-acetylneuraminate synthase: 2SCK8.07 (SCO4881).
  D-Glucose 1-phosphate => CDP-glucose. CTP + D-Glucose 1-phosphate <=> Diphosphate + CDP-glucose (R00956, EC 2.7.7.33). Catalysed by glucose-1-phosphate cytidylyltransferase: SCF62.19 (SCO0393).
  UDP-N-acetyl-alpha-D-glucosamine => UDP-N-acetyl-2-amino-2-deoxy-D-glucuronate. UDP-N-acetyl-alpha-D-glucosamine + 2 NAD+ + H2O <=> UDP-N-acetyl-2-amino-2-deoxy-D-glucuronate + 2 NADH + 2 H+ (R00421, EC 1.1.1.136). Catalysed by UDP-N-acetyl-D-glucosamine dehydrogenase: SCD63.05c (SCO4773), SCK7.23 (SCO5050).
  1,6-Anhydro-N-acetyl-beta-muramate => N-Acetylmuramic acid 6-phosphate. ATP + 1,6-Anhydro-N-acetyl-beta-muramate + H2O <=> ADP + N-Acetylmuramic acid 6-phosphate (R12755, EC 2.7.1.170). Catalysed by anhydro-N-acetylmuramic acid kinase: SC7H9.07c (SCO7595).
  N-Acetyl-D-mannosamine => N-Acetylneuraminate. N-Acetylneuraminate + Orthophosphate <=> N-Acetyl-D-mannosamine + Phosphoenolpyruvate + H2O (R01804, EC 2.5.1.56). Catalysed by N-acetylneuraminate synthase: 2SCK8.07.
  UDP-glucose => UDP-glucuronate. UDP-glucose + H2O + 2 NAD+ <=> UDP-glucuronate + 2 NADH + 2 H+ (R00286, EC 1.1.1.22). Catalysed by UDPglucose 6-dehydrogenase: SCBAC19G2.07 (SCO3052).
  UDP-glucose <=> UDP-alpha-D-galactose (R00291, EC 5.1.3.2). Catalysed by UDP-glucose 4-epimerase: SCE50.16 (SCO2988), SCE66.16c (SCO3137), SCE68.24c (SCO3326).
  D-Glucose 1-phosphate => ADP-glucose. ATP + D-Glucose 1-phosphate <=> Diphosphate + ADP-glucose (R00948, EC 2.7.7.27). Catalysed by glucose-1-phosphate adenylyltransferase: SCM11.16c (SCO0961).
  GDP-mannose => GDP-D-mannuronate. GDP-mannose + H2O + 2 NAD+ <=> GDP-D-mannuronate + 2 NADH + 2 H+ (R00880, EC 1.1.1.132). Catalysed by GDP-mannose 6-dehydrogenase: SCF62.08 (SCO0382).
  dTDP-6-deoxy-beta-L-talose <=> dTDP-L-rhamnose (R10279, EC 5.1.3.25). Catalysed by dTDP-L-rhamnose 4-epimerase: SCH22A.17 (SCO3739).
  alpha-D-Glucose 6-phosphate <=> D-Fructose 6-phosphate (R13199, EC 5.3.1.9). Catalysed by glucose-6-phosphate isomerase: SCC54.02c (SCO1942), SC5A7.09c (SCO6659).
  D-Fructose => D-Fructose 6-phosphate. ATP + D-Fructose <=> ADP + D-Fructose 6-phosphate (R00760, EC 2.7.1.4). Catalysed by fructokinase: SCC54.17 (SCO1957).

The pathway described above: Biosynthesis of nucleotide sugars - Streptomyces coelicolor
KEGG pathway sco01250
Class: Pathway map

Modules complete in this genome
  UDP-Glc biosynthesis, Glc => UDP-Glc (M00549)
  UDP-Gal biosynthesis, Gal => UDP-Gal (M00554)
  UDP-GlcNAc biosynthesis, prokaryotes, Fru-6P => UDP-GlcNAc (M00909)
  UDP-MurNAc biosynthesis, Fru-6P => UDP-MurNAc (M00995)
  GDP-Man biosynthesis, Fru-6P => GDP-Man (M01000)
